Porphyrin and chlorophyll metabolism in Anaeromassilibacillus sp. An172 (metagenomic species pangenome msp_1335)
Subsystem of Gut microbiome atlas model msp_1335, a genome-scale metabolic model of Anaeromassilibacillus sp. An172 (metagenomic species pangenome msp_1335). It holds 22 reactions.
The model file names no subsystems; reactions are grouped by the subsystem or pathway that their identifiers have in BiGG, VMH, KEGG or MetaCyc, so a group may be only a fragment of its pathway.

reaction | equation | compartment | EC | gene rule | PMID
rxn00029: 5-Aminolevulinate hydro-lyase(adding 5-aminolevulinate and | 2 5-Aminolevulinate -> 2 H2O + H+ + Porphobilinogen | cytosol | 4.2.1.24 | - | -
rxn00060: Porphobilinogen ammonia-lyase (polymerizing) | H2O + 4 Porphobilinogen -> 4 NH3 + Hydroxymethylbilane | cytosol | 2.5.1.61, 4.3.1.8 | - | -
rxn02264: Hydroxymethylbilane hydro-lyase(cyclizing) | Hydroxymethylbilane <-> H2O + UroporphyrinogenIII | cytosol | 4.2.1.75 | - | -
rxn02287: S-Adenosyl-L-methionine:uroporphyrin-III C-methyltransferase | 2 S-Adenosyl-L-methionine + UroporphyrinogenIII <-> 2 S-Adenosyl-homocysteine + 2 H+ + Precorrin 2 | cytosol | 2.1.1.107 | - | -
rxn03491: S-Adenosyl-L-methionine:1-precorrin-6Y C5,15-methyltransferase | 2 S-Adenosyl-L-methionine + Precorrin 6B <-> CO2 + 2 S-Adenosyl-homocysteine + 2 H+ + Precorrin 8 | cytosol | 2.1.1.132 | - | -
rxn01629: (S)-4-Amino-5-oxopentanoate 4,5-aminomutase | 5-Aminolevulinate <-> L-Glutamate1-semialdehyde | cytosol | 5.4.3.8 | - | -
rxn06591: L-glutamate-semialdehyde: NADP+ | NADPH + H+ + L-Glutamyl-tRNA-Glu <-> NADP + L-Glutamate1-semialdehyde + tRNA-Glu | cytosol | 1.2.1.70 | - | -
rxn06937: L-Glutamate:tRNA(Glu) ligase (AMP-forming) | ATP + L-Glutamate + H+ + tRNA-Glu -> PPi + AMP + L-Glutamyl-tRNA-Glu | cytosol | 6.1.1.17, 6.1.1.24 | - | -
rxn02056: S-Adenosyl-L-methionine:uroporphyrin-III C-methyltransferase | 2 H+ + Siroheme -> Sirohydrochlorin + Fe2+ | cytosol | 4.99.1.4 | - | -
rxn02774: S-Adenosyl-L-methionine:uroporphyrin-III C-methyltransferase | NADH + H+ + Sirohydrochlorin -> NAD + Precorrin 2 | cytosol | 1.3.1.76, 2.1.1.107 | - | -
rxn02716: Chlorophyllide-a:NADP+ 7,8-oxidoreductase | NADP + Chlorophyllide <-> NADPH + 2 H+ + Protochlorophyllide | cytosol | 1.3.1.33 | - | -
rxn02897: Nicotinate-nucleotide:dimethylbenzimidazole | Nicotinate ribonucleotide + Dimethylbenzimidazole <-> H+ + Niacin + alpha-Ribazole 5'-phosphate | cytosol | 2.4.2.21 | - | -
rxn03150: alpha-ribazole 5-phosphate phosphatase | H2O + alpha-Ribazole 5'-phosphate -> Phosphate + H+ + alpha-Ribazole | cytosol | 3.1.3.73 | - | -
rxn03540: adenosylcobyric acid synthase (glutamine-hydrolysing) | 4 H2O + 4 ATP + 4 L-Glutamine + Adenosyl cobyrinate diamide <-> 4 ADP + 4 Phosphate + 4 L-Glutamate + 4 H+ + Adenosylcobyric acid | cytosol | 6.3.5.10 | - | -
rxn06887 | 2 H2O + 2 ATP + 2 L-Glutamine + Hydrogenobyrinate <-> 2 ADP + 2 Phosphate + 2 L-Glutamate + 2 H+ + Hydrogenobyrinate diamide | cytosol | 6.3.5.9 | - | -
rxn06979 | 2 H2O + 2 ATP + 2 L-Glutamine + Cobyrinate <-> 2 ADP + 2 Phosphate + 2 L-Glutamate + 2 H+ + Cob(II)yrinate diamide | cytosol | 6.3.1.- | - | -
rxn04162: chlorophyllide-a:NADP+ 7,8-oxidoreductase | NADP + Divinyl chlorophyllide a <-> NADPH + 2 H+ + Divinylprotochlorophyllide | cytosol | 1.3.1.33 | - | -
rxn04385: L-threonine-O-3-phosphate carboxy-lyase | H+ + L-Threonine phosphate -> CO2 + (R)-1-Aminopropan-2-yl phosphate | cytosol | 4.1.1.81 | - | -
rxn04704: coproporphyrinogen-III:S-adenosyl-L-methionine | 2 S-Adenosyl-L-methionine + CoproporphyrinogenIII <-> 2 CO2 + 2 L-Methionine + ProtoporphyrinogenIX + 2 5'-Deoxyadenosine | cytosol | 1.3.99.22 | - | -
rxn08194: cob(I)alamin adenosyltransferase | ATP + Cbl <-> Calomide + Triphosphate | cytosol | 2.5.1.17 | - | -
rxn03535: ATP:cob(I)yrinic acid-a,c-diamide Cobeta-adenosyltransferase | Triphosphate + Adenosyl cobyrinate diamide -> ATP + Cob(I)yrinate diamide | cytosol | 2.5.1.17 | - | -
rxn05029: ATP:cobinamide Cobeta-adenosyltransferase | Triphosphate + Adenosyl cobinamide -> ATP + Cobinamide | cytosol | 2.5.1.17 | - | -